Path2Models BMID000000140768: Fatty acid biosynthesis
Organism: Streptomyces griseus subsp. griseus (strain JCM 4626 / NBRC 13350)
45 reactions and 35 genes.
The model assigns no subsystems; reactions are grouped by the KEGG pathway of their KEGG reaction, so a group may be only a fragment of its pathway. Arrows are two-way because the pipeline did not curate directions.

1. Acyl-[acyl-carrier-protein],hydrogen-donor:oxygen oxidoreductase (MNXR59480_i), EC 1.14.19.2
   Oleoyl-[acyl-carrier protein] + 2 H2O + an oxidized electron acceptor ⇌ Octadecanoyl-[acyl-carrier protein] + AH2 + dioxygen  (intracellular)
   Genes: SGR_1008 or SGR_4378

2. R07765 (MNXR1839_i), EC 1.3.1.93
   H(+) + NADH(2-) + (2E)-Octadecenoyl-[acp] ⇌ Octadecanoyl-[acyl-carrier protein] + NAD(+)  (intracellular)
   Genes: SGR_5682

3. Hexadecanoyl-[acyl-carrier protein]:malonyl-CoA C-acyltransferase(decarboxylating, oxoacyl- and enoyl-reducing) (MNXR1835_i), EC 1.3.1.9, 2.3.1.86
   H(+) + NADH(2-) + trans-Hexadec-2-enoyl-[acp] ⇌ NAD(+) + palmitoyl-[acyl-carrier protein]  (intracellular)
   Genes: SGR_5682

4. R07762 (MNXR36453_i), EC 2.3.1.179, 2.3.1.199, 2.3.1.41
   CO(2) + 3-Oxostearoyl-[acp] + holo-[acyl-carrier protein] ⇌ carboxyacetyl-[acyl-carrier protein] + palmitoyl-[acyl-carrier protein]  (intracellular)
   Genes: SGR_1344 or SGR_3254 or SGR_5105 or SGR_6636

5. R08161 (MNXR60675_i), EC 1.14.19.2
   2 H2O + an oxidized electron acceptor + Hexadecenoyl-[acyl-carrier protein] ⇌ AH2 + dioxygen + palmitoyl-[acyl-carrier protein]  (intracellular)
   Genes: SGR_1008

6. Hexadecanoyl-[acyl-carrier protein:malonyl-CoA C-acyltransferase(decarboxylating, oxoacyl- and enoyl-reducing and thioester-hydrolysing) (MNXR1836_i), EC 1.3.1.10, 2.3.1.85
   H(+) + trans-Hexadec-2-enoyl-[acp] + NADPH ⇌ NADP(+) + palmitoyl-[acyl-carrier protein]  (intracellular)
   Genes: SGR_5682

7. R07763 (MNXR192_i), EC 1.1.1.100
   H(+) + 3-Oxostearoyl-[acp] + NADPH ⇌ 3-Hydroxyoctadecanoyl-[acp] + NADP(+)  (intracellular)
   Genes: SGR_2441 or SGR_3149 or SGR_3246 or SGR_4214 or SGR_5209 or SGR_5492 or SGR_5662 or SGR_5681 or SGR_6216 or SGR_661 or SGR_859

8. R07764 (MNXR148_i), EC 4.2.1.134
   H2O + (2E)-Octadecenoyl-[acp] ⇌ 3-Hydroxyoctadecanoyl-[acp]  (intracellular)
   Genes: SGR_3247 or SGR_3248

9. (3R)-3-Hydroxypalmitoyl-[acyl-carrier-protein]:NADP+ oxidoreductase (MNXR190_i), EC 1.1.1.100, 2.3.1.85, 2.3.1.86
   H(+) + 3-oxopalmitoyl-[acyl-carrier protein] + NADPH ⇌ (3R)-3-Hydroxypalmitoyl-[acyl-carrier protein] + NADP(+)  (intracellular)
   Genes: SGR_2441 or SGR_3149 or SGR_3246 or SGR_4214 or SGR_5209 or SGR_5492 or SGR_5662 or SGR_5681 or SGR_6216 or SGR_661 or SGR_859

10. (3R)-3-Hydroxypalmitoyl-[acyl-carrier-protein] hydro-lyase (MNXR146_i), EC 2.3.1.85, 2.3.1.86, 4.2.1.59, 4.2.1.61
   H2O + trans-Hexadec-2-enoyl-[acp] ⇌ (3R)-3-Hydroxypalmitoyl-[acyl-carrier protein]  (intracellular)
   Genes: SGR_3247 or SGR_3248

11. (3R)-3-Hydroxytetradecanoyl-[acyl-carrier-protein]:NADP+ oxidoreductase (MNXR188_i), EC 1.1.1.100, 2.3.1.85, 2.3.1.86
   H(+) + 3-Oxotetradecanoyl-[acp] + NADPH ⇌ (3R)-3-Hydroxytetradecanoyl-[acyl-carrier protein] + NADP(+)  (intracellular)
   Genes: SGR_2441 or SGR_3149 or SGR_3246 or SGR_4214 or SGR_5209 or SGR_5492 or SGR_5662 or SGR_5681 or SGR_6216 or SGR_661 or SGR_859

12. (3R)-3-Hydroxypalmitoyl-[acyl-carrier-protein] hydro-lyase (MNXR144_i), EC 2.3.1.85, 2.3.1.86, 4.2.1.59, 4.2.1.61
   H2O + trans-Tetradec-2-enoyl-[acp] ⇌ (3R)-3-Hydroxytetradecanoyl-[acyl-carrier protein]  (intracellular)
   Genes: SGR_3247 or SGR_3248

13. (3R)-3-Hydroxydodecanoyl-[acyl-carrier-protein]:NADP+ oxidoreductase (MNXR186_i), EC 1.1.1.100, 2.3.1.85, 2.3.1.86
   H(+) + 3-Oxododecanoyl-[acp] + NADPH ⇌ (R)-3-Hydroxydodecanoyl-[acp] + NADP(+)  (intracellular)
   Genes: SGR_2441 or SGR_3149 or SGR_3246 or SGR_4214 or SGR_5209 or SGR_5492 or SGR_5662 or SGR_5681 or SGR_6216 or SGR_661 or SGR_859

14. (3R)-3-Hydroxybutanoyl-[acyl-carrier-protein] hydro-lyase (MNXR142_i), EC 2.3.1.85, 2.3.1.86, 4.2.1.58, 4.2.1.59, 4.2.1.60, 4.2.1.61
   H2O + trans-Dodec-2-enoyl-[acp] ⇌ (R)-3-Hydroxydodecanoyl-[acp]  (intracellular)
   Genes: SGR_3247 or SGR_3248

15. (3R)-3-Hydroxydecanoyl-[acyl-carrier-protein]:NADP+ oxidoreductase (MNXR185_i), EC 1.1.1.100, 2.3.1.85, 2.3.1.86
   H(+) + 3-Oxodecanoyl-[acp] + NADPH ⇌ (3R)-3-Hydroxydecanoyl-[acyl-carrier protein] + NADP(+)  (intracellular)
   Genes: SGR_2441 or SGR_3149 or SGR_3246 or SGR_4214 or SGR_5209 or SGR_5492 or SGR_5662 or SGR_5681 or SGR_6216 or SGR_661 or SGR_859

16. (3R)-3-Hydroxybutanoyl-[acyl-carrier-protein] hydro-lyase (MNXR141_i), EC 2.3.1.85, 2.3.1.86, 4.2.1.58, 4.2.1.59, 4.2.1.60, 4.2.1.61
   H2O + trans-Dec-2-enoyl-[acp] ⇌ (3R)-3-Hydroxydecanoyl-[acyl-carrier protein]  (intracellular)
   Genes: SGR_3247 or SGR_3248

17. (3R)-3-Hydroxyoctanoyl-[acyl-carrier-protein]:NADP+ oxidoreductase (MNXR196_i), EC 1.1.1.100, 2.3.1.85, 2.3.1.86
   H(+) + 3-Oxooctanoyl-[acp] + NADPH ⇌ (3R)-3-Hydroxyoctanoyl-[acyl-carrier protein] + NADP(+)  (intracellular)
   Genes: SGR_2441 or SGR_3149 or SGR_3246 or SGR_4214 or SGR_5209 or SGR_5492 or SGR_5662 or SGR_5681 or SGR_6216 or SGR_661 or SGR_859

18. (3R)-3-Hydroxybutanoyl-[acyl-carrier-protein] hydro-lyase (MNXR152_i), EC 2.3.1.85, 2.3.1.86, 4.2.1.58, 4.2.1.59, 4.2.1.61
   H2O + trans-Oct-2-enoyl-[acp] ⇌ (3R)-3-Hydroxyoctanoyl-[acyl-carrier protein]  (intracellular)
   Genes: SGR_3247 or SGR_3248

19. (3R)-3-Hydroxyhexanoyl-[acyl-carrier-protein]:NADP+ oxidoreductase (MNXR195_i), EC 1.1.1.100, 2.3.1.85, 2.3.1.86
   H(+) + 3-Oxohexanoyl-[acp] + NADPH ⇌ (R)-3-Hydroxyhexanoyl-[acp] + NADP(+)  (intracellular)
   Genes: SGR_2441 or SGR_3149 or SGR_3246 or SGR_4214 or SGR_5209 or SGR_5492 or SGR_5662 or SGR_5681 or SGR_6216 or SGR_661 or SGR_859

20. (3R)-3-Hydroxybutanoyl-[acyl-carrier-protein] hydro-lyase (MNXR151_i), EC 2.3.1.85, 2.3.1.86, 4.2.1.58, 4.2.1.59
   H2O + trans-Hex-2-enoyl-[acp] ⇌ (R)-3-Hydroxyhexanoyl-[acp]  (intracellular)
   Genes: SGR_3247 or SGR_3248

21. (3R)-3-Hydroxybutanoyl-[acyl-carrier protein]:NADP+ oxidoreductase (MNXR15709_i), EC 1.1.1.100, 2.3.1.85, 2.3.1.86
   H(+) + acetoacetyl-[acyl-carrier protein] + NADPH ⇌ NADP(+) + (3R)-3-Hydroxybutanoyl-[acyl-carrier protein]  (intracellular)
   Genes: SGR_2441 or SGR_3149 or SGR_3246 or SGR_4214 or SGR_5209 or SGR_5492 or SGR_5662 or SGR_5681 or SGR_6216 or SGR_661 or SGR_859

22. (3R)-3-Hydroxybutanoyl-[acyl-carrier-protein] hydro-lyase (MNXR7646_i), EC 4.2.1.58, 4.2.1.59
   H2O + But-2-enoyl-[acyl-carrier protein] ⇌ (3R)-3-Hydroxybutanoyl-[acyl-carrier protein]  (intracellular)
   Genes: SGR_3247 or SGR_3248

23. Tetradecanoyl-[acyl-carrier protein]:malonyl-CoA C-acyltransferase(decarboxylating, oxoacyl- and enoyl-reducing and thioester-hydrolysing) (MNXR1832_i), EC 1.3.1.10, 2.3.1.85
   H(+) + trans-Tetradec-2-enoyl-[acp] + NADPH ⇌ NADP(+) + myristoyl-[acyl-carrier protein]  (intracellular)
   Genes: SGR_5682

24. Tetradecanoyl-[acyl-carrier protein]:malonyl-[acyl-carrier-protein] C-acyltransferase (decarboxylating) (MNXR36129_i), EC 2.3.1.179, 2.3.1.180, 2.3.1.41, 2.3.1.85, 2.3.1.86
   CO(2) + 3-oxopalmitoyl-[acyl-carrier protein] + holo-[acyl-carrier protein] ⇌ carboxyacetyl-[acyl-carrier protein] + myristoyl-[acyl-carrier protein]  (intracellular)
   Genes: SGR_1344 or SGR_3254 or SGR_5105 or SGR_6636

25. Acyl-[acyl-carrier-protein]:malonyl-[acyl-carrier-protein] C-acyltransferase (decarboxylating) (MNXR36022_i), EC 2.3.1.179, 2.3.1.180, 2.3.1.41, 2.3.1.85, 2.3.1.86
   acetyl-[acyl-carrier protein] + carboxyacetyl-[acyl-carrier protein] ⇌ acetoacetyl-[acyl-carrier protein] + CO(2) + holo-[acyl-carrier protein]  (intracellular)
   Genes: SGR_1120 or SGR_5107 or SGR_5293 or SGR_6635 or SGR_6779 or SGR_1344 or SGR_3254 or SGR_5105 or SGR_6636

26. acetyl-CoA:[acyl-carrier-protein] S-acetyltransferase (MNXR35617_i), EC 2.3.1.179, 2.3.1.180, 2.3.1.38, 2.3.1.41, 2.3.1.85, 2.3.1.86
   CoA + acetyl-[acyl-carrier protein] ⇌ acetyl-CoA(4-) + holo-[acyl-carrier protein]  (intracellular)
   Genes: SGR_1120 or SGR_5107 or SGR_5293 or SGR_6635 or SGR_6779

27. dodecanoyl-[acyl-carrier-protein]:malonyl-[acyl-carrier-protein] C-acyltransferase (decarboxylating) (MNXR54913_i), EC 2.3.1.179, 2.3.1.180, 2.3.1.41, 2.3.1.85, 2.3.1.86
   CO(2) + 3-Oxotetradecanoyl-[acp] + holo-[acyl-carrier protein] ⇌ carboxyacetyl-[acyl-carrier protein] + a dodecanoyl-[acp]  (intracellular)
   Genes: SGR_1344 or SGR_3254 or SGR_5105 or SGR_6636

28. Dodecanoyl-[acyl-carrier protein]:malonyl-CoA C-acyltransferase(decarboxylating, oxoacyl- and enoyl-reducing) (MNXR55308_i), EC 1.3.1.9, 2.3.1.86
   H(+) + NADH(2-) + trans-Dodec-2-enoyl-[acp] ⇌ a dodecanoyl-[acp] + NAD(+)  (intracellular)
   Genes: SGR_5682

29. Dodecanoyl-[acyl-carrier protein]: malonyl-CoA C-acyltransferase(decarboxylating, oxoacyl- and enoyl-reducing and thioester-hydrolysing) (MNXR55309_i), EC 1.3.1.10, 2.3.1.85
   H(+) + trans-Dodec-2-enoyl-[acp] + NADPH ⇌ NADP(+) + a dodecanoyl-[acp]  (intracellular)
   Genes: SGR_5682

30. Decanoyl-[acyl-carrier protein]:malonyl-CoA C-acyltransferase(decarboxylating, oxoacyl- and enoyl-reducing and thioester-hydrolysing) (MNXR1826_i), EC 1.3.1.10, 2.3.1.85
   H(+) + trans-Dec-2-enoyl-[acp] + NADPH ⇌ decanoyl-[acyl-carrier protein] + NADP(+)  (intracellular)
   Genes: SGR_5682

31. Decanoyl-[acyl-carrier protein]:malonyl-[acyl-carrier-protein] C-acyltransferase (decarboxylating) (MNXR36128_i), EC 2.3.1.179, 2.3.1.180, 2.3.1.41, 2.3.1.85, 2.3.1.86
   CO(2) + 3-Oxododecanoyl-[acp] + holo-[acyl-carrier protein] ⇌ decanoyl-[acyl-carrier protein] + carboxyacetyl-[acyl-carrier protein]  (intracellular)
   Genes: SGR_1344 or SGR_3254 or SGR_5105 or SGR_6636

32. Decanoyl-[acyl-carrier protein]:malonyl-CoA C-acyltransferase(decarboxylating, oxoacyl- and enoyl-reducing) (MNXR1825_i), EC 1.3.1.9, 2.3.1.86
   H(+) + NADH(2-) + trans-Dec-2-enoyl-[acp] ⇌ decanoyl-[acyl-carrier protein] + NAD(+)  (intracellular)
   Genes: SGR_5682

33. Tetradecanoyl-[acyl-carrier protein]:malonyl-CoA C-acyltransferase(decarboxylating, oxoacyl- and enoyl-reducing) (MNXR1831_i), EC 1.3.1.9, 2.3.1.86
   H(+) + NADH(2-) + trans-Tetradec-2-enoyl-[acp] ⇌ myristoyl-[acyl-carrier protein] + NAD(+)  (intracellular)
   Genes: SGR_5682

34. Octanoyl-[acyl-carrier protein]:malonyl-CoA C-acyltransferase(decarboxylating, oxoacyl- and enoyl-reducing) (MNXR1847_i), EC 1.3.1.9, 2.3.1.86
   H(+) + NADH(2-) + trans-Oct-2-enoyl-[acp] ⇌ NAD(+) + octanoyl-[acyl-carrier protein]  (intracellular)
   Genes: SGR_5682

35. Hexanoyl-[acyl-carrier protein]:malonyl-CoA C-acyltransferase(decarboxylating, oxoacyl- and enoyl-reducing) (MNXR1845_i), EC 1.3.1.9, 2.3.1.86
   H(+) + NADH(2-) + trans-Hex-2-enoyl-[acp] ⇌ Hexanoyl-[acp] + NAD(+)  (intracellular)
   Genes: SGR_5682

36. hexanoyl-[acyl-carrier protein]:malonyl-[acyl-carrier-protein] C-acyltransferase (decarboxylating) (MNXR36126_i), EC 2.3.1.179, 2.3.1.180, 2.3.1.41, 2.3.1.85, 2.3.1.86
   CO(2) + 3-Oxooctanoyl-[acp] + holo-[acyl-carrier protein] ⇌ carboxyacetyl-[acyl-carrier protein] + Hexanoyl-[acp]  (intracellular)
   Genes: SGR_1344 or SGR_3254 or SGR_5105 or SGR_6636

37. Hexanoyl-[acyl-carrier protein]:oxoacyl- and enoyl-reducing and thioester-hydrolysing) (MNXR1846_i), EC 1.3.1.10, 2.3.1.85
   H(+) + trans-Hex-2-enoyl-[acp] + NADPH ⇌ Hexanoyl-[acp] + NADP(+)  (intracellular)
   Genes: SGR_5682

38. Octanoyl-[acyl-carrier protein]:malonyl-CoA C-acyltransferase(decarboxylating, oxoacyl- and enoyl-reducing and thioester-hydrolysing) (MNXR1848_i), EC 1.3.1.10, 2.3.1.85
   H(+) + trans-Oct-2-enoyl-[acp] + NADPH ⇌ NADP(+) + octanoyl-[acyl-carrier protein]  (intracellular)
   Genes: SGR_5682

39. Butyryl-[acyl-carrier protein]:malonyl-CoA C-acyltransferase(decarboxylating, oxoacyl- and enoyl-reducing and thioester-hydrolysing) (MNXR1844_i), EC 1.3.1.10
   H(+) + But-2-enoyl-[acyl-carrier protein] + NADPH ⇌ Butyryl-[acp] + NADP(+)  (intracellular)
   Genes: SGR_5682

40. butyryl-[acyl-carrier protein]:malonyl-[acyl-carrier-protein] C-acyltransferase (decarboxylating) (MNXR36125_i), EC 2.3.1.179, 2.3.1.180, 2.3.1.41, 2.3.1.85, 2.3.1.86
   CO(2) + 3-Oxohexanoyl-[acp] + holo-[acyl-carrier protein] ⇌ carboxyacetyl-[acyl-carrier protein] + Butyryl-[acp]  (intracellular)
   Genes: SGR_1344 or SGR_3254 or SGR_5105 or SGR_6636

41. Butyryl-[acyl-carrier protein]:malonyl-CoA C-acyltransferase(decarboxylating, oxoacyl- and enoyl-reducing) (MNXR1843_i), EC 1.3.1.9, 2.3.1.86
   H(+) + NADH(2-) + But-2-enoyl-[acyl-carrier protein] ⇌ Butyryl-[acp] + NAD(+)  (intracellular)
   Genes: SGR_5682

42. Octanoyl-[acyl-carrier protein]:malonyl-[acyl-carrier-protein] C-acyltransferase (decarboxylating) (MNXR36127_i), EC 2.3.1.179, 2.3.1.180, 2.3.1.41, 2.3.1.85, 2.3.1.86
   CO(2) + 3-Oxodecanoyl-[acp] + holo-[acyl-carrier protein] ⇌ carboxyacetyl-[acyl-carrier protein] + octanoyl-[acyl-carrier protein]  (intracellular)
   Genes: SGR_1344 or SGR_3254 or SGR_5105 or SGR_6636

43. Malonyl-CoA:[acyl-carrier-protein] S-malonyltransferase (MNXR35619_i), EC 2.3.1.0, 2.3.1.39, 2.3.1.85, 2.3.1.86
   CoA + carboxyacetyl-[acyl-carrier protein] ⇌ malonyl-CoA(5-) + holo-[acyl-carrier protein]  (intracellular)
   Genes: SGR_3283 or SGR_5108 or SGR_6780

44. Acetyl-CoA:carbon-dioxide ligase (ADP-forming) (MNXR358_i), EC 6.4.1.2
   H(+) + malonyl-CoA(5-) + ADP + phosphate ⇌ acetyl-CoA(4-) + ATP + bicarbonate  (intracellular)
   Genes: SGR_5087 or SGR_2621 or SGR_4758

45. Palmitate:CoA ligase (AMP-forming) (MNXR2003_i), EC 6.2.1.12, 6.2.1.3
   diphosphate(3-) + AMP + palmitoyl-CoA ⇌ palmitate + CoA + ATP  (intracellular)
   Genes: SGR_1125 or SGR_4985 or SGR_5372 or SGR_5807

Genes: SGR_1008, SGR_4378, SGR_5682, SGR_3247, SGR_3248, SGR_1344, SGR_3254, SGR_5105, SGR_6636, SGR_2441, SGR_3149, SGR_3246, SGR_4214, SGR_5209, SGR_5492, SGR_5662, SGR_5681, SGR_6216, SGR_661, SGR_859, SGR_1120, SGR_5107, SGR_5293, SGR_6635, SGR_6779, SGR_3283, SGR_5108, SGR_6780, SGR_1125, SGR_4985, SGR_5372, SGR_5807, SGR_5087, SGR_2621, SGR_4758